Tyrosine metabolism in Homo sapiens
Subsystem of blankName (saracardoso/Metabolic_Models), a genome-scale metabolic model of Homo sapiens. It holds 53 reactions and 40 genes.

1. MAR04681, EC 4.1.1.28
   H+ + phenylalanine → CO2 + phenethylamine  (cytosol)
   Genes: DDC Closed in the default model.

2. MAR04682, EC 1.4.3.4, 1.4.3.21
   H2O + O2 + phenethylamine → H+ + H2O2 + NH3 + phenylacetaldehyde  (cytosol)
   Genes: AOC1 or MAOB or AOC3 or AOC2 or MAOA Closed in the default model.

3. MAR04683, EC 1.2.1.5, 1.2.1.39
   H2O + NAD+ + phenylacetaldehyde → 2 H+ + NADH + phenylacetate  (cytosol)
   Genes: ALDH3B1 or ALDH3A1 or ALDH3B2 or ALDH1A3
   Evidence: PMID 15230339 Closed in the default model.

4. MAR04686, EC 1.2.1.5
   2 H+ + NADPH + phenylacetate → H2O + NADP+ + phenylacetaldehyde  (cytosol)
   Genes: ALDH3B1 or ALDH3A1 or ALDH3B2 or ALDH1A3
   Evidence: PMID 17379813, 18621017 Closed in the default model.

5. Formation of Tyraminium (MAR11224)
   H+ + NADPH + O2 + phenethylamine → H2O + NADP+ + tyramine  (cytosol)
   Evidence: PMID 23683503 Closed in the default model.

6. MAR08535, EC 2.8.2.1
   PAPS + tyramine → H+ + PAP + tyramine-O-sulfate  (cytosol)
   Genes: SULT1A1 or SULT1A2 or SULT1A4 or SULT1A3 Closed in the default model.

7. Formation of Dopamine (MAR11225)
   H+ + NADPH + O2 + tyramine → dopamine + H2O + NADP+  (cytosol)
   Evidence: PMID 23683503 Closed in the default model.

8. MAR07689, EC 2.8.2.1
   dopamine + PAPS → dopamine-3-O-sulfate + H+ + PAP  (cytosol)
   Genes: SULT1A1 or SULT1A2 or SULT1A4 or SULT1A3

9. Dopamine 4-O-Sulfotransferase (MAR12001), EC 2.8.2.1
   dopamine + PAPS → H+ + PAP + Dopamine 4-O-Sulphate  (cytosol)
   Genes: SULT1A1 or SULT1A3
   Evidence: PMID 23683503

10. Dopamine 4-O-Glucuronidation (MAR12002), EC 2.4.1.17
   dopamine + UDP-glucuronate → H+ + UDP + Dopamine-4-O-Glucuronide  (cytosol)
   Genes: (CHPF and CHSY1) or CSGALNACT1 or CSGALNACT2 or CHSY3
   Evidence: PMID 19116261 Closed in the default model.

11. Dopamine 3-O-Glucuronidation (MAR12003), EC 2.4.1.17
   dopamine + UDP-glucuronate → H+ + UDP + Dopamine-3-O-Glucuronide  (cytosol)
   Genes: (CHPF and CHSY1) or CSGALNACT1 or CSGALNACT2 or CHSY3
   Evidence: PMID 23683503 Closed in the default model.

12. Tyrosinase: Dopamine Oxidation (MAR12004), EC 1.14.18.1
   2 dopamine + O2 → 2 dopamine-O-quinone + 2 H2O  (cytosol)
   Genes: TYR
   Evidence: PMID 10563835 Closed in the default model.

13. Dopamine-O-Quinone Cysteine Addition (MAR12018)
   cysteine + dopamine-O-quinone → 5-S-Cysteinyldopamine  (cytosol)
   Evidence: PMID 9952424 Closed in the default model.

14. MAR04702, EC 4.1.1.-
   homogentisate + NADPH + O2 → CO2 + gentisate aldehyde + H2O + NADP+  (cytosol)

15. MAR04703, EC 1.2.1.29
   gentisate aldehyde + H2O + NAD+ → 2,5-dihydroxybenzoate + 2 H+ + NADH  (cytosol)
   Genes: AOX1
   Evidence: PMID 11569919, 16143537 Closed in the default model.

16. MAR04704, EC 1.2.3.1
   gentisate aldehyde + H2O + O2 → 2,5-dihydroxybenzoate + H+ + H2O2  (cytosol)
   Genes: AOX1
   Evidence: PMID 11569919, 16143537

17. MAR07701, EC 1.11.1.-, 1.6.3.1
   H+ + NADPH + O2 → H2O2 + NADP+  (cytosol)
   Genes: DUOX1 or DUOX2 Closed in the default model.

18. MAR08094
   noradrenaline + PAPS → H+ + norepinephrine sulfate + PAP  (cytosol)
   Genes: SULT1A3

19. MAR08529, EC 1.4.3.6, 1.4.3.21, 1.4.3.22
   H2O + methylamine + O2 → formaldehyde + H+ + H2O2 + NH3  (cytosol)
   Genes: AOC1 or AOC3 or AOC2 Closed in the default model.

20. MAR03935, EC 4.4.1.22
   formaldehyde + GSH ⇌ hydroxymethylglutathione  (cytosol)
   Genes: HMGCL

21. MAR08530, EC 1.1.1.1
   formaldehyde + GSH + NAD+ ⇌ formylglutathione + H+ + NADH  (cytosol)
   Genes: ADHFE1 or ADH6 or ADH1A or ADH7 or ADH1B or ADH5 or ADH4 or ADH1C

22. MAR08534, EC 2.8.2.1
   PAPS + triiodothyronine → 3,5,3-triiodothyronine-4-sulfate + H+ + PAP  (cytosol)
   Genes: SULT1A1 or SULT1A2 or SULT1A4 or SULT1A3 Closed in the default model.

23. MAR08537, EC 1.14.16.2
   O2 + tetrahydrobiopterin + tyrosine → 4alpha-hydroxytetrahydrobiopterin + L-dopa  (cytosol)
   Genes: TH Closed in the default model.

24. MAR08542, EC 1.14.18.1
   2 L-dopa + O2 → 2 H2O + 2 L-dopaquinone  (cytosol)
   Genes: TYR Closed in the default model.

25. MAR08541, EC 1.14.18.1
   O2 + 2 tyrosine → 2 L-dopa  (cytosol)
   Genes: TYR Closed in the default model.

26. Methylamine Oxidase (MAR01515), EC 1.4.3.6
   H2O + methylamine + O2 → formaldehyde + H2O2 + NH4+  (cytosol)
   Genes: AOC1 or AOC3 or AOC2
   Evidence: PMID 11136547, 14715500, 9131641 Closed in the default model.

27. Acetylation of Tyrosine (MAR11458), EC 2.3.1.1
   acetyl-CoA + tyrosine → CoA + H+ + N-Acetyl-Tyrosine  (mitochondria)
   Evidence: PMID 7705801, 2507878, 11005799 Closed in the default model.

28. Alternative Route for Formation of Succinylacetone, from Fumarylacetoacetate (MAR11462)
   fumarylacetoacetate + H+ + NADH → NAD+ + Succinyl-Acetoacetate  (cytosol)
   Evidence: PMID 270706, 8790725, 12052898, 16448836, 7246125, 8776026

29. Alternative Route for Formation of Succinylacetone, from Succinyl-Acetoacetate (MAR11464)
   H+ + Succinyl-Acetoacetate → CO2 + Succinylacetone  (cytosol)
   Evidence: PMID 270706, 8790725, 12052898, 16448836, 7246125, 8776026

30. Alternative Route for Formation of Succinylacetone, from Maleylacetoacetate (MAR11463)
   4-maleylacetoacetate + H+ + NADH → NAD+ + Succinyl-Acetoacetate  (cytosol)
   Evidence: PMID 270706, 8790725, 12052898, 16448836, 7246125, 8776026 Closed in the default model.

31. Formation of Vanilpyruvic Acid from Vanilalanine (MAR11467), EC 2.6.1.2
   3-O-methyldopa + AKG → glutamate + Vanilpyruvic Acid  (cytosol)
   Genes: GPT2 or GPT Closed in the default model.

32. Formation of Vanil-Lactate (MAR11468)
   H+ + NADH + Vanilpyruvic Acid → NAD+ + Vanil-Lactate  (cytosol) Closed in the default model.

33. Acetylation of 3-Methoxy-Tyrosine (MAR11470)
   acetyl-CoA + 3-O-methyldopa → CoA + H+ + N-Acetylvanilalanine  (mitochondria) Closed in the default model.

34. 3, 4-Dihydroxyphenylethanol:NADP+ Reductase (MAR12005), EC 1.1.1.2
   3,4-dihydroxyphenylacetaldehyde + H+ + NADPH → NADP+ + 3,4-Dihydroxyphenylethanol  (cytosol)
   Genes: AKR1A1
   Evidence: PMID 10797558

35. Gamma-Glutamyltransferase (MAR12014), EC 2.3.2.2
   H2O + 5-S-glutathionyl-L-dopa → glutamate + 5-S-Cysteinylglycine Dopa  (extracellular)
   Genes: GGT5
   Evidence: PMID 9195564 Closed in the default model.

36. Cysteinylglycine Dipeptidase (MAR12015)
   H2O + 5-S-Cysteinylglycine Dopa → glycine + 5-S-cysteinyldopa  (extracellular)
   Evidence: PMID 9195564 Closed in the default model.

37. MAR04685, EC 1.2.1.5, 1.2.1.39
   H2O + NAD+ + phenylacetaldehyde → 2 H+ + NADH + phenylacetate  (mitochondria)
   Genes: ALDH3B1 or ALDH3A1 or ALDH3B2 or ALDH1A3
   Evidence: PMID 15230339 Closed in the default model.

38. MAR04687, EC 1.2.1.5
   2 H+ + NADPH + phenylacetate → H2O + NADP+ + phenylacetaldehyde  (mitochondria)
   Genes: ALDH3B1 or ALDH3A1 or ALDH3B2 or ALDH1A3
   Evidence: PMID 17379813, 18621017 Closed in the default model.

39. MAR06988, EC 1.11.1.8
   2 H+ + H2O2 + 2 iodide → 2 H2O + iodine  (cytosol)
   Genes: TPO

40. MAR08543, EC 1.11.1.8
   3-iodo-L-tyrosine + iodine → 3,5-diiodo-L-tyrosine + H+ + iodide  (cytosol)
   Genes: TPO

41. MAR08544, EC 1.11.1.8
   iodine + tyrosine → 3-iodo-L-tyrosine + H+ + iodide  (cytosol)
   Genes: TPO

42. MAR08533, EC 1.14.18.1
   2 2-carboxy-2,3-dihydro-5,6-dihydroxyindole + O2 → 2 H2O + 2 L-dopachrome  (cytosol)
   Genes: TYR Closed in the default model.

43. MAR09733
   H+ + L-dopachrome → CO2 + 5,6-dihydroxyindole  (cytosol) Closed in the default model.

44. MAR09734, EC 1.14.18.1
   O2 + 2 5,6-dihydroxyindole → 2 H2O + 2 indole-5,6-quinone  (cytosol)
   Genes: TYR Closed in the default model.

45. MAR08540
   5,6-dihydroxyindole-2-carboxylate + O2 + indole-5,6-quinone → H2O + eumelanin  (cytosol) Closed in the default model.

46. RE3198C (MAR03599)
   H+ + L-dopachrome + NADH → 2-carboxy-2,3-dihydro-5,6-dihydroxyindole + NAD+  (cytosol)
   Evidence: PMID 11744399 Closed in the default model.

47. L-Dopachrome Decarboxylation (MAR12012)
   H+ + L-dopachrome → CO2 + dopaminochrome  (cytosol)
   Evidence: PMID 23683503 Closed in the default model.

48. Tyrosinase: 5, 6-Dihydroxyindole Oxygen Oxidoreductase (MAR12024), EC 1.14.18.1
   2 dopaminochrome + O2 → 2 H2O + 2 indole-5,6-quinone  (cytosol)
   Genes: TYR
   Evidence: PMID 24548101 Closed in the default model.

49. Leukoaminochrome Autoxidation (MAR12019)
   leukoaminochrome + O2 → H2O2 + 2,3-Dihydro-1H-Indole-5,6-Dione  (cytosol)
   Evidence: PMID 22966478 Closed in the default model.

50. Dt-Diaphorase: NADP Quinone Oxireductase (MAR12020)
   H+ + NADPH + 2,3-Dihydro-1H-Indole-5,6-Dione → leukoaminochrome + NADP+  (cytosol)
   Genes: NQO1
   Evidence: PMID 22966478 Closed in the default model.

51. Dt-Diaphorase: NAD Quinone Oxireductase (MAR12021)
   H+ + NADH + 2,3-Dihydro-1H-Indole-5,6-Dione → leukoaminochrome + NAD+  (cytosol)
   Genes: NQO1
   Evidence: PMID 22966478 Closed in the default model.

52. 2, 3-Dihydro-1H-Indole-5, 6-Dione Tautomerization (MAR12022)
   2,3-Dihydro-1H-Indole-5,6-Dione → dopaminochrome  (cytosol) Closed in the default model.

53. 2, 3-Dihydro-1H-Indole-5, 6-Dione Glutathione Conjugation (MAR12023), EC 2.5.1.18
   GSH + 2,3-Dihydro-1H-Indole-5,6-Dione → 4-S-Glutathionyl-5,6-Dihydroxyindoline  (cytosol)
   Genes: GSTM2
   Evidence: PMID 24548101 Closed in the default model.